A KEGG organism pathway
Organism: Dehalobacter sp. CP (Prokaryotes > Bacteria > Clostridia > Dehalobacter)
The steps and any description are KEGG's general ones. This genome's genes are matched to them by orthology.
Only part of this genome's gene assignments is listed here.

Reactions:
  trans-3-Chloro-2-propene-1-ol => trans-3-Chloroallyl aldehyde. trans-3-Chloro-2-propene-1-ol + NAD+ <=> trans-3-Chloroallyl aldehyde + NADH + H+ (R05233, EC 1.1.1.1). Catalysed by alcohol dehydrogenase: AAH944_10365.
  cis-3-Chloro-2-propene-1-ol => cis-3-Chloroallyl aldehyde. cis-3-Chloro-2-propene-1-ol + NAD+ <=> cis-3-Chloroallyl aldehyde + NADH + H+ (R05234, EC 1.1.1.1). Catalysed by alcohol dehydrogenase: AAH944_10365.
  Acetylene => Ethylene. Acetylene + Reduced ferredoxin + 2 H+ + ATP + H2O <=> Ethylene + Oxidized ferredoxin + ADP + Orthophosphate (R05496, EC 1.18.6.1). Catalysed by nitrogenase molybdenum-iron protein alpha chain: nifD (AAH944_00970); nitrogenase iron protein NifH: nifH (AAH944_00965).

Name of this pathway: Chloroalkane and chloroalkene degradation - Dehalobacter sp. CP
KEGG pathway deha00625
Class: Metabolism > Xenobiotics biodegradation and metabolism
